Cardiolipin Biosynthesis CL(18:3(6Z,9Z,12Z)/18:3(6Z,9Z,12Z)/22:1(13Z)/22:1(13Z)) (SMP0082049, PW083065)

Organism: Arabidopsis thaliana
Category: Metabolic

Summary:
Cardiolipin (CL) is an important component of the inner mitochondrial membrane, and it is essential for the optimal function of numerous enzymes that are involved in mitochondrial energy metabolism (Wikipedia). Cardiolipin biosynthesis occurs mainly in the mitochondria. All membrane-localized enzymes are coloured dark green in the image. First, dihydroxyacetone phosphate (or glycerone phosphate) from glycolysis is used by the chloroplastic enzyme glycerol-3-phosphate dehydrogenase [NAD(+)] to synthesize sn-glycerol 3-phosphate. Second, the mitochondrial enzyme glycerol-3-phosphate acyltransferase esterifies an acyl-group to the sn-1 position of sn-glycerol 3-phosphate to form 1-acyl-sn-glycerol 3-phosphate (lysophosphatidic acid or LPA). Third, the enzyme 1-acyl-sn-glycerol-3-phosphate acyltransferase converts LPA into phosphatidic acid (PA or 1,2-diacyl-sn-glycerol 3-phosphate) by esterifying an acyl-group to the sn-2 position of the glycerol backbone. PA is then transferred to the inner mitochondrial membrane to continue cardiolipin synthesis. Fourth, magnesium-dependent phosphatidate cytidylyltransferase catalyzes the conversion of PA into CDP-diacylglycerol. Fifth, CDP-diacylglycerol--glycerol-3-phosphate 3-phosphatidyltransferase synthesizes phosphatidylglycerophosphate (PGP). Sixth, phosphatidylglycerophosphatase and protein-tyrosine phosphatase dephosphorylates PGP to form phosphatidylglycerol (PG). Last, cardiolipin synthase catalyzes the synthesis of cardiolipin by transferring a phosphatidyl group from a second CDP-diacylglycerol to PG. It requires a divalent metal cation cofactor.

Steps:
1. NADH + Dihydroxyacetone phosphate + Hydrogen Ion => NAD + Glycerol 3-phosphate; enzyme: Glycerol-3-phosphate dehydrogenase [NAD(+)], chloroplastic (DHAPRD)
2. gamma-Linolenoyl-CoA + Glycerol 3-phosphate => Coenzyme A + LPA(18:3(6Z,9Z,12Z)/0:0); enzyme: glycerol-3-phosphate acyltransferase 1 (GPAT1)
3. LPA(18:3(6Z,9Z,12Z)/0:0) + gamma-Linolenoyl-CoA => Coenzyme A + PA(18:3(6Z,9Z,12Z)/18:3(6Z,9Z,12Z)); enzyme: 1-acyl-sn-glycerol-3-phosphate acyltransferase 3 (LPAT3)
4. Transport: PA(18:3(6Z,9Z,12Z)/18:3(6Z,9Z,12Z)) [Mitochondrial Outer Membrane] => PA(18:3(6Z,9Z,12Z)/18:3(6Z,9Z,12Z)) [Mitochondrial Inner Membrane]
5. Cytidine triphosphate + PA(18:3(6Z,9Z,12Z)/18:3(6Z,9Z,12Z)) => CDP-DG(18:3(6Z,9Z,12Z)/18:3(6Z,9Z,12Z)) + Pyrophosphate; enzyme: Phosphatidate cytidylyltransferase 1 (CDS1); EC 2.7.7.41
6. CDP-DG(18:3(6Z,9Z,12Z)/18:3(6Z,9Z,12Z)) + Glycerol 3-phosphate => Cytidine monophosphate + PGP(18:3(6Z,9Z,12Z)/18:3(6Z,9Z,12Z)); enzyme: CDP-diacylglycerol--glycerol-3-phosphate 3-phosphatidyltransferase 1, chloroplastic (PGP1); EC 2.7.8.5
7. Water + PGP(18:3(6Z,9Z,12Z)/18:3(6Z,9Z,12Z)) => PG(18:3(6Z,9Z,12Z)/18:3(6Z,9Z,12Z)) + Phosphate; enzyme: Putative dual specificity protein phosphatase DSP8 (AT2G35680)
8. CDP-DG(22:1(13Z)/22:1(13Z)) + PG(18:3(6Z,9Z,12Z)/18:3(6Z,9Z,12Z)) => Cytidine monophosphate + CL(18:3(6Z,9Z,12Z)/18:3(6Z,9Z,12Z)/22:1(13Z)/22:1(13Z)); enzyme: Cardiolipin synthase (CMP-forming), mitochondrial (CLS)

Linked pathways:
Glycolysis via Dihydroxyacetone phosphate

Proteins:
Cardiolipin synthase (CMP-forming), mitochondrial (CLS, Q93YW7); Phosphatidate cytidylyltransferase 1 (CDS1, O04928); 1-acyl-sn-glycerol-3-phosphate acyltransferase 3 (LPAT3, Q9SYC8); Putative dual specificity protein phosphatase DSP8 (AT2G35680, Q9ZQP1); glycerol-3-phosphate acyltransferase 1 (GPAT1, Q9SHJ5); CDP-diacylglycerol--glycerol-3-phosphate 3-phosphatidyltransferase 1, chloroplastic (PGP1, O80952); Glycerol-3-phosphate dehydrogenase [NAD(+)] 1, chloroplastic (DHAPRD, Q9SCX9)

Metabolites:
CDP-DG(18:3(6Z,9Z,12Z)/18:3(6Z,9Z,12Z)); CDP-DG(22:1(13Z)/22:1(13Z)); CL(18:3(6Z,9Z,12Z)/18:3(6Z,9Z,12Z)/22:1(13Z)/22:1(13Z)); Coenzyme A; Cytidine monophosphate; Cytidine triphosphate; Dihydroxyacetone phosphate; Glycerol 3-phosphate; Hydrogen Ion; LPA(18:3(6Z,9Z,12Z)/0:0); NAD; NADH; PA(18:3(6Z,9Z,12Z)/18:3(6Z,9Z,12Z)); PG(18:3(6Z,9Z,12Z)/18:3(6Z,9Z,12Z)); PGP(18:3(6Z,9Z,12Z)/18:3(6Z,9Z,12Z)); Phosphate; Pyrophosphate; Water; gamma-Linolenoyl-CoA

References:
PMID 22409430, PMID 22303259